# Metabolic pathways - Latimeria chalumnae (coelacanth) (part 4 of 13)
KEGG pathway lcm01100
Organism: Latimeria chalumnae (coelacanth) (Eukaryotes > Animals > Fishes > Coelacanthiformes)
Projected from a reference pathway through KEGG orthologs, so not all of it need apply to this organism.

[Sphingosine biosynthesis (module M00099, complete in this genome)]
Step 3: Sphinganine <=> Dihydroceramide. Acyl-CoA + Sphinganine <=> CoA + Dihydroceramide (R06517, EC 2.3.1.291, 2.3.1.297, 2.3.1.299). Catalysed by sphingoid base N-stearoyltransferase: CERS1 (102351990); sphingoid base N-palmitoyltransferase: CERS5 (102345762), CERS6 (102354959); very-long-chain ceramide synthase: CERS2A (102356427), CERS4A (102362821), CERS3A (102365974).
Step 4: Dihydroceramide <=> N-Acylsphingosine. Dihydroceramide + 2 Ferrocytochrome b5 + Oxygen + 2 H+ <=> N-Acylsphingosine + 2 Ferricytochrome b5 + 2 H2O (R06519, EC 1.14.19.17). Catalysed by sphingolipid 4-desaturase/C4-monooxygenase: 102355762, DEGS1 (102357565), DEGS2 (102358925).
Step 5: N-Acylsphingosine <=> Sphingosine. N-Acylsphingosine + H2O <=> Fatty acid + Sphingosine (R01494, EC 3.5.1.23). Catalysed by alkaline ceramidase: ACER2 (102348678), ACER1 (102358287); acid ceramidase: ASAH1B (102355600); neutral ceramidase: ASAH2 (102355598).

[N-glycan precursor trimming (module M00073, complete in this genome)]
Step 1: (Glc)3 (GlcNAc)2 (Man)9 (Asn)1 <=> (Glc)2 (GlcNAc)2 (Man)9 (Asn)1. H2O + G00009 <=> beta-D-Glucose + G00171 (R05979, EC 3.2.1.106). Catalysed by mannosyl-oligosaccharide glucosidase: MOGS (102359377).
Step 2: (Glc)2 (GlcNAc)2 (Man)9 (Asn)1 <=> (Glc)1 (GlcNAc)2 (Man)9 (Asn)1. H2O + G00171 <=> D-Glucose + G00010 (R05980, EC 3.2.1.207). Catalysed by mannosyl-oligosaccharide alpha-1,3-glucosidase: GANABB (102352810).
Step 3: (Glc)1 (GlcNAc)2 (Man)9 (Asn)1 <=> (GlcNAc)2 (Man)9 (Asn)1. H2O + G00010 <=> D-Glucose + G00011 (R05981, EC 3.2.1.207). Catalysed by mannosyl-oligosaccharide alpha-1,3-glucosidase: GANABB.
Step 4: (GlcNAc)2 (Man)9 (Asn)1 <=> (GlcNAc)2 (Man)8 (Asn)1. H2O + G00011 <=> D-Mannose + G10694 (R06722, EC 3.2.1.209). Catalysed by endoplasmic reticulum Man9GlcNAc2 1,2-alpha-mannosidase: MAN1B1B (102347754).
Step 5: (GlcNAc)2 (Man)8 (Asn)1 <=> (GlcNAc)2 (Man)5 (Asn)1. G10694 + 3 H2O <=> G00012 + 3 D-Mannose (R12479, EC 3.2.1.113). Catalysed by mannosyl-oligosaccharide alpha-1,2-mannosidase: MAN1C1 (102354592), MAN1A1 (102364126), 102365619, MAN1A2 (102366726).

[Keratan sulfate degradation (module M00079, complete in this genome)]
Step 1: Keratan sulfate <=> (Gal)2 (GlcNAc)2 (S)3. Reaction R07805. No gene is listed for this step.
Step 2: (Gal)2 (GlcNAc)2 (S)3 <=> (Gal)2 (GlcNAc)2 (S)2. G01945 + H2O <=> G01977 + Sulfate (R07806, EC 3.1.6.4). Catalysed by N-acetylgalactosamine-6-sulfatase: GALNS (102351372).
Step 3: (Gal)2 (GlcNAc)2 (S)2 <=> (Gal)1 (GlcNAc)2 (S)2. G01977 + H2O <=> G13073 + D-Galactose (R07807, EC 3.2.1.23). Catalysed by beta-galactosidase: GLB1 (102357279).
Step 4: (Gal)1 (GlcNAc)2 (S)2 <=> (Gal)1 (GlcNAc)2 (S)1. G13073 + H2O <=> G13074 + Sulfate (R07808, EC 3.1.6.14). Catalysed by N-acetylglucosamine-6-sulfatase: GNSA.
Step 5: (Gal)1 (GlcNAc)2 (S)1 <=> (Gal)1 (GlcNAc)1 (S)1. G13074 + H2O <=> G01391 + N-Acetyl-D-glucosamine (R07809, EC 3.2.1.52). Catalysed by hexosaminidase: HEXB (102348190).
  Alternative to steps 4-5: (Gal)1 (GlcNAc)2 (S)2 <=> (Gal)1 (GlcNAc)1 (S)1. G13073 + H2O <=> G01391 + N-Acetyl-D-glucosamine 6-sulfate (R07810, EC 3.2.1.52). Catalysed by hexosaminidase: HEXB.

[Molybdenum cofactor biosynthesis, GTP => molybdenum cofactor (module M00880, complete in this genome)]
Step 1: GTP <=> (8S)-3',8-Cyclo-7,8-dihydroguanosine 5'-triphosphate. GTP + S-Adenosyl-L-methionine + Reduced acceptor <=> (8S)-3',8-Cyclo-7,8-dihydroguanosine 5'-triphosphate + 5'-Deoxyadenosine + L-Methionine + Acceptor (R09394, EC 4.1.99.22). Catalysed by GTP 3',8-cyclase / cyclic pyranopterin monophosphate synthase: MOCS1 (102359338).
Step 2: (8S)-3',8-Cyclo-7,8-dihydroguanosine 5'-triphosphate <=> Precursor Z. (8S)-3',8-Cyclo-7,8-dihydroguanosine 5'-triphosphate + H2O <=> Precursor Z + Diphosphate (R11372, EC 4.6.1.17). Catalysed by GTP 3',8-cyclase / cyclic pyranopterin monophosphate synthase: MOCS1.
Step 3: Precursor Z <=> Molybdopterin. Precursor Z + 2 Thiocarboxy-[sulfur-carrier protein] <=> Molybdopterin + 2 Sulfur-carrier protein (R09395, EC 2.8.1.12). Catalysed by molybdopterin synthase catalytic subunit: 102354338.
Step 4: Molybdopterin <=> Adenylated molybdopterin. ATP + Molybdopterin <=> Diphosphate + Adenylated molybdopterin (R09726, EC 2.7.7.75). Catalysed by gephyrin: GPHN (102346974).
Step 5: Adenylated molybdopterin <=> Molybdoenzyme molybdenum cofactor. Adenylated molybdopterin + Molybdate <=> Molybdoenzyme molybdenum cofactor + AMP + H2O (R09735, EC 2.10.1.1). Catalysed by gephyrin: GPHN.

[C21-Steroid hormone biosynthesis, progesterone => cortisol/cortisone (module M00109, complete in this genome)]
Step 1: Progesterone <=> 17alpha-Hydroxyprogesterone. Reaction R02211. No gene is listed for this step.
Step 2: 17alpha-Hydroxyprogesterone <=> 11-Deoxycortisol. 17alpha-Hydroxyprogesterone + [Reduced NADPH---hemoprotein reductase] + Oxygen <=> 11-Deoxycortisol + [Oxidized NADPH---hemoprotein reductase] + H2O (R03326, EC 1.14.14.16). Catalysed by steroid 21-monooxygenase: CYP21A2 (102346130).
Step 3: 11-Deoxycortisol <=> Cortisol. 11-Deoxycortisol + 2 Reduced ferredoxin + Oxygen + 2 H+ <=> Cortisol + 2 Oxidized ferredoxin + H2O (R02843, EC 1.14.15.4). Catalysed by steroid 11beta-monooxygenase: 102345423.
Step 4: Cortisol <=> Cortisone. Cortisol + NAD+ <=> Cortisone + NADH + H+ (R02834, EC 1.1.1.-). Catalysed by corticosteroid 11-beta-dehydrogenase isozyme 2: HSD11B2 (102360976). Alternatively: Cortisol + NADP+ <=> Cortisone + NADPH + H+ (R02836, EC 1.1.1.146). Catalysed by corticosteroid 11-beta-dehydrogenase isozyme 1: HSD11B1 (102345616), HSD11B1LA (102353052).

[Thyroid hormone biosynthesis, tyrosine => triiodothyronine/thyroxine (module M00043, complete in this genome)]
Step 1: L-Tyrosine <=> 3-Iodo-L-tyrosine. Hydroiodic acid + 3-Iodo-L-tyrosine <=> Iodine + L-Tyrosine (R03539, EC 1.11.1.8). Catalysed by thyroid peroxidase: TPO (102362813).
Step 2: 3-Iodo-L-tyrosine <=> 3,5-Diiodo-L-tyrosine. Hydroiodic acid + 3,5-Diiodo-L-tyrosine <=> 3-Iodo-L-tyrosine + Iodine (R03973, EC 1.11.1.8). Catalysed by thyroid peroxidase: TPO.
Step 3: 3,5-Diiodo-L-tyrosine <=> Triiodothyronine. 3-Iodo-L-tyrosine + 3,5-Diiodo-L-tyrosine + Hydrogen peroxide <=> Triiodothyronine + Dehydroalanine + 2 H2O (R03953, EC 1.11.1.8). Catalysed by thyroid peroxidase: TPO.
Step 4: From the product of step 2: 3,5-Diiodo-L-tyrosine <=> Thyroxine. 2 3,5-Diiodo-L-tyrosine + Hydrogen peroxide <=> Thyroxine + Dehydroalanine + 2 H2O (R03208, EC 1.11.1.8). Catalysed by thyroid peroxidase: TPO.

[Methionine degradation (module M00035, complete in this genome)]
Step 1: L-Methionine <=> S-Adenosyl-L-methionine. Orthophosphate + Diphosphate + S-Adenosyl-L-methionine <=> ATP + L-Methionine + H2O (R00177, EC 2.5.1.6). Catalysed by S-adenosylmethionine synthetase: MAT2B (102346116), MAT2AA (102360744), MAT1A (102361022).
Step 2: S-Adenosyl-L-methionine <=> S-Adenosyl-L-homocysteine. S-Adenosyl-L-methionine + DNA cytosine <=> S-Adenosyl-L-homocysteine + 5-Methylcytosine in DNA (R04858, EC 2.1.1.37). Catalysed by DNA (cytosine-5)-methyltransferase 1: DNMT1 (102366896); DNA (cytosine-5)-methyltransferase 3: DNMT3AB (102358591).
Step 3: S-Adenosyl-L-homocysteine <=> L-Homocysteine. S-Adenosyl-L-homocysteine + H2O <=> Adenosine + L-Homocysteine (R00192, EC 3.13.2.1). Catalysed by adenosylhomocysteinase: AHCYL2 (102347984), AHCYL1 (102360084), AHCY (102366642).
Step 4: L-Serine + L-Homocysteine <=> L-Cystathionine. L-Serine + L-Homocysteine <=> L-Cystathionine + H2O (R01290, EC 4.2.1.22). Catalysed by cystathionine beta-synthase: CBS (102364567).

[Adenine ribonucleotide biosynthesis, IMP => ADP,ATP (module M00049, complete in this genome)]
Step 1: IMP <=> N6-(1,2-Dicarboxyethyl)-AMP. GTP + IMP + L-Aspartate <=> GDP + Orthophosphate + N6-(1,2-Dicarboxyethyl)-AMP (R01135, EC 6.3.4.4). Catalysed by adenylosuccinate synthase: 102345276, ADSS2 (102353716), ADSS1 (102358986).
Step 2: N6-(1,2-Dicarboxyethyl)-AMP <=> AMP. N6-(1,2-Dicarboxyethyl)-AMP <=> Fumarate + AMP (R01083, EC 4.3.2.2). Catalysed by adenylosuccinate lyase: ADSL.
Step 3: AMP => ADP. ATP + AMP <=> 2 ADP (R00127, EC 2.7.4.3). Catalysed by adenylate kinase: AK5 (102353905), AK2 (102358593), 102360767, AK4 (102361643), AK1 (102364105), AK7B (102364945), AK8 (102365303), 106704948; adenylate kinase: AK6 (102352338); adenylate/nucleoside-diphosphate kinase: AK9. Alternatively: Nucleoside triphosphate + AMP <=> NDP + ADP (R00333, EC 2.7.4.10). Catalysed by nucleoside-triphosphate--adenylate kinase: AK3 (102364891).
Step 4: ADP <=> ATP. ATP + NDP <=> ADP + Nucleoside triphosphate (R00331, EC 2.7.4.6). Catalysed by nucleoside-diphosphate kinase: NME3, NME6, NME7, 102363061, NME4; adenylate/nucleoside-diphosphate kinase: AK9.

[Inositol phosphate metabolism, PI=> PIP2 => Ins(1,4,5)P3 => Ins(1,3,4,5)P4 (module M00130, complete in this genome)]
Step 1: 1-Phosphatidyl-D-myo-inositol <=> 1-Phosphatidyl-1D-myo-inositol 4-phosphate. ATP + 1-Phosphatidyl-D-myo-inositol <=> ADP + 1-Phosphatidyl-1D-myo-inositol 4-phosphate (R03361, EC 2.7.1.67). Catalysed by phosphatidylinositol 4-kinase A: PI4KAB (102352737); phosphatidylinositol 4-kinase type 2: PI4K2A (102346551), PI4K2B (102354038); phosphatidylinositol 4-kinase B: PI4KB (102354177).
Step 2: 1-Phosphatidyl-1D-myo-inositol 4-phosphate <=> 1-Phosphatidyl-D-myo-inositol 4,5-bisphosphate. ATP + 1-Phosphatidyl-1D-myo-inositol 4-phosphate <=> ADP + 1-Phosphatidyl-D-myo-inositol 4,5-bisphosphate (R03469, EC 2.7.1.68). Catalysed by 1-phosphatidylinositol-4-phosphate 5-kinase: PIP5K1C (102351676), PIP5K1BB (102353988), PIP5K1A (102355241); phosphatidylinositol-4-phosphate 5-kinase-like protein 1: PIP5KL1 (102363196).
Step 3: 1-Phosphatidyl-D-myo-inositol 4,5-bisphosphate <=> D-myo-Inositol 1,4,5-trisphosphate. 1-Phosphatidyl-D-myo-inositol 4,5-bisphosphate + H2O <=> D-myo-Inositol 1,4,5-trisphosphate + 1,2-Diacyl-sn-glycerol (R03435, EC 3.1.4.11). Catalysed by phosphatidylinositol phospholipase C, gamma-1: 102352804, PLCG1 (102362442); phosphatidylinositol phospholipase C, delta: PLCD1 (102347797), PLCD3 (102348562), 102349822, PLCD4A (102354402); phosphatidylinositol phospholipase C, beta: PLCB1 (102345855), PLCB4A (102348275), PLCB2 (102362364), PLCB3 (102365542); phosphatidylinositol phospholipase C, gamma-2: PLCG2 (102358132); phosphatidylinositol phospholipase C, epsilon: PLCE1 (102345110); phosphatidylinositol phospholipase C, zeta: 102347584; phosphatidylinositol phospholipase C, eta: PLCH1 (102353757), PLCH2A (102365142).
Step 4: D-myo-Inositol 1,4,5-trisphosphate <=> 1D-myo-Inositol 1,3,4,5-tetrakisphosphate. ATP + D-myo-Inositol 1,4,5-trisphosphate <=> ADP + 1D-myo-Inositol 1,3,4,5-tetrakisphosphate (R03433, EC 2.7.1.127). Catalysed by 1D-myo-inositol-triphosphate 3-kinase: ITPKB (102350126), ITPKC (102350498), ITPKA (102361104).

[Inositol phosphate metabolism, Ins(1,3,4,5)P4 => Ins(1,3,4)P3 => myo-inositol (module M00131, complete in this genome)]
Step 1: 1D-myo-Inositol 1,3,4,5-tetrakisphosphate <=> 1D-myo-Inositol 1,3,4-trisphosphate. 1D-myo-Inositol 1,3,4,5-tetrakisphosphate + H2O <=> 1D-myo-Inositol 1,3,4-trisphosphate + Orthophosphate (R03430, EC 3.1.3.56). Catalysed by inositol polyphosphate 5-phosphatase INPP5A: INPP5A (102349479), INPP5L (102366716); inositol polyphosphate 5-phosphatase INPP5J/K: INPP5KB (102349489), INPP5JB (102356377).
Step 2: 1D-myo-Inositol 1,3,4-trisphosphate <=> D-myo-Inositol 3,4-bisphosphate. 1D-myo-Inositol 1,3,4-trisphosphate + H2O <=> D-myo-Inositol 3,4-bisphosphate + Orthophosphate (R03427, EC 3.1.3.57). Catalysed by inositol polyphosphate 1-phosphatase: INPP1 (102349777).
Step 3: D-myo-Inositol 3,4-bisphosphate <=> 1D-myo-Inositol 3-phosphate. D-myo-Inositol 3,4-bisphosphate + H2O <=> 1D-myo-Inositol 3-phosphate + Orthophosphate (R04372, EC 3.1.3.66). Catalysed by inositol polyphosphate-4-phosphatase: INPP4B (102348021), INPP4AA (102360654).
Step 4: 1D-myo-Inositol 3-phosphate <=> myo-Inositol. 1D-myo-Inositol 3-phosphate + H2O <=> myo-Inositol + Orthophosphate (R01187, EC 3.1.3.25). Catalysed by myo-inositol-1(or 4)-monophosphatase: IMPA2 (102349059), IMPA1 (102363357).

[Glycosaminoglycan biosynthesis, linkage tetrasaccharide (module M00057, complete in this genome)]
Step 1: [Protein]-L-serine <=> (Xyl)1 (Ser)1. UDP-D-xylose + [Protein]-L-serine <=> UDP + G00154 (R05925, EC 2.4.2.26). Catalysed by protein xylosyltransferase: XYLT1 (102362525), XYLT2 (102363581).
Step 2: (Xyl)1 (Ser)1 <=> (Gal)1 (Xyl)1 (Ser)1. UDP-D-galactose + G00154 <=> UDP + G00155 (R05926, EC 2.4.1.133). Catalysed by xylosylprotein 4-beta-galactosyltransferase: B4GALT7 (102365042).
Step 3: (Gal)1 (Xyl)1 (Ser)1 <=> (Gal)2 (Xyl)1 (Ser)1. UDP-D-galactose + G00155 <=> UDP + G00156 (R05927, EC 2.4.1.134). Catalysed by galactosylxylosylprotein 3-beta-galactosyltransferase: B3GALT6 (102355255).
Step 4: (Gal)2 (Xyl)1 (Ser)1 <=> (Gal)2 (GlcA)1 (Xyl)1 (Ser)1. UDP-D-glucuronate + G00156 <=> UDP + G00157 (R05928, EC 2.4.1.135). Catalysed by galactosylgalactosylxylosylprotein 3-beta-glucuronosyltransferase 3: B3GAT3 (102364764).

[Melatonin biosynthesis, animals, tryptophan => serotonin => melatonin (module M00037, complete in this genome)]
Step 1: L-Tryptophan <=> 5-Hydroxy-L-tryptophan. Tetrahydrobiopterin + L-Tryptophan + Oxygen <=> 5-Hydroxy-L-tryptophan + Dihydrobiopterin + H2O (R01814, EC 1.14.16.4). Catalysed by tryptophan 5-monooxygenase: TPH1A (102362567), TPH2 (102363250).
Step 2: 5-Hydroxy-L-tryptophan <=> Serotonin. 5-Hydroxy-L-tryptophan <=> Serotonin + CO2 (R02701, EC 4.1.1.28). Catalysed by aromatic-L-amino-acid/L-tryptophan decarboxylase: DDC (102350005), 102367294, 102367556.
Step 3: Serotonin <=> N-Acetylserotonin. Acetyl-CoA + Serotonin <=> CoA + N-Acetylserotonin (R02911, EC 2.3.1.87). Catalysed by arylalkylamine N-acetyltransferase: AANAT1 (102349438).
Step 4: N-Acetylserotonin <=> Melatonin. S-Adenosyl-L-methionine + N-Acetylserotonin <=> S-Adenosyl-L-homocysteine + Melatonin (R03130, EC 2.1.1.4). Catalysed by acetylserotonin O-methyltransferase: ASMT (102347098).

[Catecholamine biosynthesis, tyrosine => dopamine => noradrenaline => adrenaline (module M00042, complete in this genome)]
Step 1: L-Tyrosine <=> 3,4-Dihydroxy-L-phenylalanine. L-Tyrosine + Oxygen <=> 3,4-Dihydroxy-L-phenylalanine + H2O (R00731, EC 1.14.18.1). Catalysed by tyrosinase: TYR (102365572).
Step 2: 3,4-Dihydroxy-L-phenylalanine <=> Dopamine. 3,4-Dihydroxy-L-phenylalanine <=> Dopamine + CO2 (R02080, EC 4.1.1.28). Catalysed by aromatic-L-amino-acid/L-tryptophan decarboxylase: DDC, 102367294, 102367556.
Step 3: Dopamine <=> L-Noradrenaline. Dopamine + 2 Ascorbate + Oxygen <=> L-Noradrenaline + 2 Monodehydroascorbate + H2O (R02535, EC 1.14.17.1). Catalysed by dopamine beta-monooxygenase: DBH (102359119).
Step 4: L-Noradrenaline <=> L-Adrenaline. S-Adenosyl-L-methionine + L-Noradrenaline <=> S-Adenosyl-L-homocysteine + L-Adrenaline (R02533, EC 2.1.1.28). Catalysed by phenylethanolamine N-methyltransferase: PNMT (102365914).

[Glycine cleavage system (module M00621, complete in this genome)]
Step 1: Glycine + Lipoylprotein <=> [Protein]-S8-aminomethyldihydrolipoyllysine + CO2 (R03425, EC 1.4.4.2). Catalysed by glycine cleavage system P protein (glycine dehydrogenase): GLDC (102355395).
Step 2: [Protein]-S8-aminomethyldihydrolipoyllysine + Tetrahydrofolate <=> Dihydrolipoylprotein + 5,10-Methylenetetrahydrofolate + Ammonia (R04125, EC 2.1.2.10). Catalysed by glycine cleavage system T protein (aminomethyltransferase): AMT (102365617).
Step 3: Dihydrolipoylprotein <=> Lipoylprotein. Dihydrolipoylprotein + NAD+ <=> Lipoylprotein + NADH + H+ (R03815, EC 1.8.1.4). Catalysed by dihydrolipoyl dehydrogenase: DLDH.
Step 4: From the substrate of step 2: Glycine + Tetrahydrofolate <=> Ammonia + 5,10-Methylenetetrahydrofolate. Glycine + Tetrahydrofolate + NAD+ <=> 5,10-Methylenetetrahydrofolate + Ammonia + CO2 + NADH + H+ (R01221, EC 1.4.1.27). Catalysed by glycine cleavage system P protein (glycine dehydrogenase): GLDC; dihydrolipoyl dehydrogenase: DLDH; glycine cleavage system T protein (aminomethyltransferase): AMT; glycine cleavage system H protein: GCSH (102363238).

[Galactose degradation, Leloir pathway, galactose => alpha-D-glucose-1P (module M00632, complete in this genome)]
Step 1: D-Galactose <=> alpha-D-Galactose (R10619, EC 5.1.3.3). Catalysed by aldose 1-epimerase: GALM (102347288).
Step 2: alpha-D-Galactose <=> alpha-D-Galactose 1-phosphate. ATP + alpha-D-Galactose <=> ADP + alpha-D-Galactose 1-phosphate (R01092, EC 2.7.1.6). Catalysed by galactokinase: GALK1 (102352957).
Step 3: alpha-D-Galactose 1-phosphate + UDP-glucose <=> UDP-alpha-D-galactose + D-Glucose 1-phosphate. UDP-glucose + alpha-D-Galactose 1-phosphate <=> D-Glucose 1-phosphate + UDP-alpha-D-galactose (R00955, EC 2.7.7.12). Catalysed by UDPglucose--hexose-1-phosphate uridylyltransferase: GALT (102346602).
Step 4: UDP-alpha-D-galactose <=> UDP-glucose. UDP-glucose <=> UDP-alpha-D-galactose (R00291, EC 5.1.3.2). Catalysed by UDP-glucose 4-epimerase: GALE (102367642).

[Sulfoglycolipids biosynthesis, ceramide/1-alkyl-2-acylglycerol => sulfatide/seminolipid (module M00067, complete in this genome)]
Step 1: N-Acylsphingosine <=> Galactosylceramide. UDP-alpha-D-galactose + N-Acylsphingosine <=> UDP + Galactosylceramide (R01500, EC 2.4.1.47). Catalysed by ceramide galactosyltransferase: 102350700, UGT8 (102364207).
Step 2: Galactosylceramide <=> Sulfatide. 3'-Phosphoadenylyl sulfate + Galactosylceramide <=> Adenosine 3',5'-bisphosphate + Sulfatide (R04017, EC 2.8.2.11). Catalysed by galactosylceramide sulfotransferase: GAL3ST1A (102353453), 102367311.
Step 3: New starting compound: 1-Alkyl-2-acylglycerol <=> Galactosyl-1-alkyl-2-acylglycerol. 1-Alkyl-2-acylglycerol + UDP-alpha-D-galactose <=> Galactosyl-1-alkyl-2-acylglycerol + UDP (R10804, EC 2.4.1.47). Catalysed by ceramide galactosyltransferase: 102350700, UGT8.
Step 4: Galactosyl-1-alkyl-2-acylglycerol <=> Seminolipid. 3'-Phosphoadenylyl sulfate + Galactosyl-1-alkyl-2-acylglycerol <=> Adenosine 3',5'-bisphosphate + Seminolipid (R10805, EC 2.8.2.11). Catalysed by galactosylceramide sulfotransferase: GAL3ST1A, 102367311.

[Dermatan sulfate degradation (module M00076, complete in this genome)]
Step 1: Dermatan sulfate <=> (GalNAc)2 (GlcA)1 (LIdoA)1 (S)3. Reaction R07820. No gene is listed for this step.
Step 2: (GalNAc)2 (GlcA)1 (LIdoA)1 (S)3 <=> (GalNAc)2 (GlcA)1 (LIdoA)1 (S)2. G13041 + H2O <=> G13042 + Sulfate (R07821, EC 3.1.6.13). Catalysed by iduronate 2-sulfatase: IDS.
Step 3: (GalNAc)2 (GlcA)1 (LIdoA)1 (S)2 <=> (GalNAc)2 (GlcA)1 (S)2. G13042 + H2O <=> G12336 + L-Iduronic acid (R07822, EC 3.2.1.76). Catalysed by L-iduronidase: IDUA.
Step 4: (GalNAc)2 (GlcA)1 (S)2 <=> (GalNAc)2 (GlcA)1 (S)1. G12336 + H2O <=> G13043 + Sulfate (R07823, EC 3.1.6.12). Catalysed by arylsulfatase B: ARSB (102353782).
Step 5: (GalNAc)2 (GlcA)1 (S)1 <=> DWA-2. G13043 + H2O <=> DWA-2 + N-Acetylgalactosamine (R07824, EC 3.2.1.35). Catalysed by hyaluronoglucosaminidase: HYAL2 (102345611), 102349128, HYAL4 (102354923), HYAL6 (102356817), 102358134, 102358666.

[Triacylglycerol biosynthesis (module M00089, complete in this genome)]
Step 1: sn-Glycerol 3-phosphate <=> 1-Acyl-sn-glycerol 3-phosphate. sn-Glycerol 3-phosphate + Acyl-CoA <=> 1-Acyl-sn-glycerol 3-phosphate + CoA (R00851, EC 2.3.1.15). Catalysed by glycerol-3-phosphate O-acyltransferase 1/2: GPAM (102351156), GPAT2 (106705653); glycerol-3-phosphate O-acyltransferase 3/4: GPAT3 (102345852), GPAT4 (102365852).
Step 2: 1-Acyl-sn-glycerol 3-phosphate <=> Phosphatidate. Phosphatidate + CoA <=> 1-Acyl-sn-glycerol 3-phosphate + Acyl-CoA (R02241, EC 2.3.1.51). Catalysed by lysophosphatidate acyltransferase: AGPAT2 (102345535), AGPAT1 (102367142); lysocardiolipin and lysophospholipid acyltransferase: LCLAT1 (102363270); lysophospholipid acyltransferase 1/2: MBOAT1 (102347223), MBOAT2 (102364732); lysophosphatidic acid acyltransferase / lysophosphatidylinositol acyltransferase: AGPAT3 (102365905), AGPAT4 (102366840); lysophosphatidiate acyltransferase: AGPAT5 (102358621).
Step 3: Phosphatidate <=> 1,2-Diacyl-sn-glycerol. Phosphatidate + H2O <=> 1,2-Diacyl-sn-glycerol + Orthophosphate (R02239, EC 3.1.3.4). Catalysed by phospholipid phosphatase: PPAP2D (102349675), PLPP2A (102352131), PLPP1A (102361613), PLPP3 (102365207); phosphatidate phosphatase LPIN: LPIN2 (102346820), LPIN1A (102356844), 102366268.
Step 4: 1,2-Diacyl-sn-glycerol <=> Triacylglycerol. Triacylglycerol + CoA <=> 1,2-Diacyl-sn-glycerol + Acyl-CoA (R02251, EC 2.3.1.20). Catalysed by diacylglycerol O-acyltransferase 1: DGAT1 (102349959), 102358735; diacylglycerol O-acyltransferase 2: DGAT2 (102351093), MOGAT3 (102359647), 102360601.

[UDP-GlcNAc biosynthesis, eukaryotes, Fru-6P => UDP-GlcNAc (module M00892, complete in this genome)]
Step 1: D-Fructose 6-phosphate <=> D-Glucosamine 6-phosphate. L-Glutamine + D-Fructose 6-phosphate <=> L-Glutamate + D-Glucosamine 6-phosphate (R00768, EC 2.6.1.16). Catalysed by glutamine---fructose-6-phosphate transaminase (isomerizing): GFPT1 (102345618), GFPT2 (102351964), 102367213.
Step 2: D-Glucosamine 6-phosphate <=> N-Acetyl-D-glucosamine 6-phosphate. Acetyl-CoA + D-Glucosamine 6-phosphate <=> CoA + N-Acetyl-D-glucosamine 6-phosphate (R02058, EC 2.3.1.4). Catalysed by glucosamine-phosphate N-acetyltransferase: GNPNAT1 (102365436).
Step 3: N-Acetyl-D-glucosamine 6-phosphate <=> N-Acetyl-alpha-D-glucosamine 1-phosphate (R08193, EC 5.4.2.3). Catalysed by phosphoacetylglucosamine mutase: PGM3 (102355161).
Step 4: N-Acetyl-alpha-D-glucosamine 1-phosphate <=> UDP-N-acetyl-alpha-D-glucosamine. UTP + N-Acetyl-alpha-D-glucosamine 1-phosphate <=> Diphosphate + UDP-N-acetyl-alpha-D-glucosamine (R00416, EC 2.7.7.23). Catalysed by UDP-N-acetylglucosamine/UDP-N-acetylgalactosamine diphosphorylase: UAP1 (102350964), UAP1L1 (102363974).

[Proline metabolism (module M00972, complete in this genome)]
Step 1: L-Ornithine <=> L-Glutamate 5-semialdehyde. L-Ornithine + 2-Oxoglutarate <=> L-Glutamate 5-semialdehyde + L-Glutamate (R00667, EC 2.6.1.13). Catalysed by ornithine--oxo-acid transaminase: OAT (102358758).
Step 2: L-Glutamate 5-semialdehyde <=> (S)-1-Pyrroline-5-carboxylate. L-Glutamate 5-semialdehyde <=> (S)-1-Pyrroline-5-carboxylate + H2O (R03314). Non-enzymatic.
Step 3: (S)-1-Pyrroline-5-carboxylate <=> L-Proline. L-Proline + NAD+ <=> (S)-1-Pyrroline-5-carboxylate + NADH + H+ (R01248, EC 1.5.1.2). Catalysed by pyrroline-5-carboxylate reductase: PYCR3 (102345394). Alternatively: L-Proline + NADP+ <=> (S)-1-Pyrroline-5-carboxylate + NADPH + H+ (R01251, EC 1.5.1.2). Catalysed by pyrroline-5-carboxylate reductase: PYCR3.
Step 4: L-Proline <=> (S)-1-Pyrroline-5-carboxylate. L-Proline + Quinone <=> (S)-1-Pyrroline-5-carboxylate + Hydroquinone (R01253, EC 1.5.5.2). Catalysed by proline dehydrogenase: 102352834, PRODHB (102353714).

[GPI-anchor remodeling (module M00983, complete in this genome)]
Step 1: C22970 <=> C22971. C22970 + H2O <=> C22971 + Hexadecanoic acid (R13398, EC 3.-.-.-). Catalysed by GPI inositol-deacylase: PGAP1 (102350322).
Step 2: C22971 <=> C22963. C22971 + H2O <=> C22963 + Ethanolamine phosphate (R13399, EC 3.1.-.-). Catalysed by ethanolamine phosphate phosphodiesterase: MPPE1 (102353113).
Step 3: C22963 <=> C22964. C22963 + H2O <=> C22964 + Unsaturated fatty acid (R13394, EC 3.1.1.-). Catalysed by post-GPI attachment to proteins factor 3: PGAP3 (102349096).
Step 4: C22964 <=> C22965. C22964 + Stearoyl-CoA <=> C22965 + CoA (R13396, EC 2.3.1.-). Catalysed by post-GPI attachment to proteins factor 2: PGAP2 (102346678), PGAP2 (102360321).

[C19-Steroid hormone biosynthesis, pregnenolone => testosterone => dihydrotestosterone (module M00976, complete in this genome)]
Step 1: Pregnenolone <=> 17alpha-Hydroxypregnenolone. Reaction R03783. No gene is listed for this step.
Step 2: 17alpha-Hydroxypregnenolone <=> Dehydroepiandrosterone. Reaction R08517. No gene is listed for this step.
Step 3: Dehydroepiandrosterone <=> Androstenedione. Dehydroepiandrosterone + NAD+ <=> Androstenedione + NADH + H+ (R01837, EC 1.1.1.145, 5.3.3.1). Catalysed by 3beta-hydroxy-Delta5-steroid dehydrogenase / steroid Delta-isomerase: HSD3B1.
Step 4: Androstenedione <=> Testosterone. Testosterone + NAD+ <=> Androstenedione + NADH + H+ (R01836, EC 1.1.1.239). Catalysed by 17beta-estradiol 17-dehydrogenase / 3alpha(17beta)-hydroxysteroid dehydrogenase (NAD+): HSD17B2 (102360275); 17beta-estradiol 17-dehydrogenase / 3alpha(17beta)-hydroxysteroid dehydrogenase (NAD+) / 3-oxoacyl-[acyl-carrier protein] reductase alpha subunit: HSD17B8 (102361445). Alternatively: Testosterone + NADP+ <=> Androstenedione + NADPH + H+ (R01838, EC 1.1.1.64). Catalysed by testosterone 17beta-dehydrogenase (NADP+): HSD17B3 (102364217).
Step 5: Testosterone <=> Dihydrotestosterone. Dihydrotestosterone + NADP+ <=> Testosterone + NADPH + H+ (R02497, EC 1.3.1.22). Catalysed by 3-oxo-5-alpha-steroid 4-dehydrogenase 1: SRD5A1 (102346093); 3-oxo-5-alpha-steroid 4-dehydrogenase 2: SRD5A2A (102355026); 3-oxo-5-alpha-steroid 4-dehydrogenase 3 / polyprenol reductase: SRD5A3 (102363132).

[Serine biosynthesis, glycerate-3P => serine (module M00020, complete in this genome)]
Step 1: 3-Phospho-D-glycerate <=> 3-Phosphonooxypyruvate. 3-Phospho-D-glycerate + NAD+ <=> 3-Phosphonooxypyruvate + NADH + H+ (R01513, EC 1.1.1.95). Catalysed by D-3-phosphoglycerate dehydrogenase / 2-oxoglutarate reductase: PHGDH (102355216).
Step 2: 3-Phosphonooxypyruvate <=> O-Phospho-L-serine. O-Phospho-L-serine + 2-Oxoglutarate <=> 3-Phosphonooxypyruvate + L-Glutamate (R04173, EC 2.6.1.52). Catalysed by phosphoserine aminotransferase: PSAT1 (102345272), 102346076, 102359147, 102360660, 102367639.
Step 3: O-Phospho-L-serine <=> L-Serine. O-Phospho-L-serine + H2O <=> L-Serine + Orthophosphate (R00582, EC 3.1.3.3). Catalysed by phosphoserine phosphatase: PSPH (102347393).

[GABA (gamma-Aminobutyrate) shunt (module M00027, complete in this genome)]
Step 1: L-Glutamate <=> 4-Aminobutanoate. L-Glutamate <=> 4-Aminobutanoate + CO2 (R00261, EC 4.1.1.15). Catalysed by glutamate decarboxylase: GAD2 (102352345), GAD1A (102357374), 102358421.
Step 2: 4-Aminobutanoate <=> Succinate semialdehyde. 4-Aminobutanoate + 2-Oxoglutarate <=> Succinate semialdehyde + L-Glutamate (R01648, EC 2.6.1.19). Catalysed by 4-aminobutyrate aminotransferase / (S)-3-amino-2-methylpropionate transaminase: ABAT (102355159).
Step 3: Succinate semialdehyde <=> Succinate. Succinate semialdehyde + NAD+ + H2O <=> Succinate + NADH + H+ (R00713, EC 1.2.1.24). Catalysed by succinate-semialdehyde dehydrogenase: ALDH5A1 (102345816).

[C10-C20 isoprenoid biosynthesis, non-plant eukaryotes (module M00367, complete in this genome)]
Step 1: Dimethylallyl diphosphate + Isopentenyl diphosphate <=> Geranyl diphosphate. Dimethylallyl diphosphate + Isopentenyl diphosphate <=> Diphosphate + Geranyl diphosphate (R01658, EC 2.5.1.1). Catalysed by farnesyl diphosphate synthase: FDPS (102363777); geranylgeranyl diphosphate synthase, type III: GGPS1 (102358313).
Step 2: Geranyl diphosphate + Isopentenyl diphosphate <=> trans,trans-Farnesyl diphosphate. Geranyl diphosphate + Isopentenyl diphosphate <=> Diphosphate + trans,trans-Farnesyl diphosphate (R02003, EC 2.5.1.10). Catalysed by farnesyl diphosphate synthase: FDPS; geranylgeranyl diphosphate synthase, type III: GGPS1.
Step 3: trans,trans-Farnesyl diphosphate + Isopentenyl diphosphate <=> Geranylgeranyl diphosphate. trans,trans-Farnesyl diphosphate + Isopentenyl diphosphate <=> Diphosphate + Geranylgeranyl diphosphate (R02061, EC 2.5.1.29). Catalysed by geranylgeranyl diphosphate synthase, type III: GGPS1.

[Inositol phosphate metabolism, Ins(1,3,4)P3 => phytate (module M00132, complete in this genome)]
Step 1: 1D-myo-Inositol 1,3,4-trisphosphate <=> 1D-myo-Inositol 1,3,4,6-tetrakisphosphate. ATP + 1D-myo-Inositol 1,3,4-trisphosphate <=> ADP + 1D-myo-Inositol 1,3,4,6-tetrakisphosphate (R03429, EC 2.7.1.159). Catalysed by inositol-1,3,4-trisphosphate 5/6-kinase / inositol-tetrakisphosphate 1-kinase: ITPK1A (102351625), 102366649.
Step 2: 1D-myo-Inositol 1,3,4,6-tetrakisphosphate <=> 1D-myo-Inositol 1,3,4,5,6-pentakisphosphate. ATP + 1D-myo-Inositol 1,3,4,6-tetrakisphosphate <=> ADP + 1D-myo-Inositol 1,3,4,5,6-pentakisphosphate (R03478, EC 2.7.1.140). Catalysed by inositol-polyphosphate multikinase: IPMKB (102351435).
Step 3: 1D-myo-Inositol 1,3,4,5,6-pentakisphosphate <=> Phytic acid. Phytic acid + ADP <=> 1D-myo-Inositol 1,3,4,5,6-pentakisphosphate + ATP (R05202, EC 2.7.1.158). Catalysed by inositol-pentakisphosphate 2-kinase: IPPK (102365442).

[Glycosaminoglycan biosynthesis, chondroitin sulfate backbone (module M00058, complete in this genome)]
Step 1: (Gal)2 (GlcA)1 (Xyl)1 (Ser)1 <=> (Gal)2 (GalNAc)1 (GlcA)1 (Xyl)1 (Ser)1. UDP-N-acetyl-D-galactosamine + G00157 <=> UDP + G00158 (R05929, EC 2.4.1.174). Catalysed by chondroitin sulfate N-acetylgalactosaminyltransferase 1/2: CSGALNACT2 (102358556), CSGALNACT1A (102366614).
Step 2: (Gal)2 (GalNAc)1 (GlcA)1 (Xyl)1 (Ser)1 <=> (Gal)2 (GalNAc)1 (GlcA)2 (Xyl)1 (Ser)1. UDP-D-glucuronate + G00158 <=> UDP + G00159 (R05931, EC 2.4.1.226). Catalysed by chondroitin polymerizing factor: CHPFA (102363926); chondroitin polymerizing factor 2: CHPF2 (102348174); chondroitin sulfate synthase: 102346351, CHSY3 (102357727), CHSY1 (102366930).
Step 3: (Gal)2 (GalNAc)1 (GlcA)2 (Xyl)1 (Ser)1 <=> (Gal)2 (GalNAc)2 (GlcA)2 (Xyl)1 (Ser)1. UDP-N-acetyl-D-galactosamine + G00159 <=> UDP + G00160 (R05932, EC 2.4.1.175). Catalysed by chondroitin polymerizing factor: CHPFA; chondroitin sulfate synthase: 102346351, CHSY3, CHSY1.

[Glycosaminoglycan biosynthesis, heparan sulfate backbone (module M00059, complete in this genome)]
Step 1: (Gal)2 (GlcA)1 (Xyl)1 (Ser)1 <=> (Gal)2 (GlcA)1 (GlcNAc)1 (Xyl)1 (Ser)1. UDP-N-acetyl-D-glucosamine + G00157 <=> UDP + G00162 (R05930, EC 2.4.1.223). Catalysed by alpha-1,4-N-acetylglucosaminyltransferase EXTL2: EXTL2 (102348020); alpha-1,4-N-acetylglucosaminyltransferase EXTL3: EXTL3 (102361988).
Step 2: (Gal)2 (GlcA)1 (GlcNAc)1 (Xyl)1 (Ser)1 <=> (Gal)2 (GlcA)2 (GlcNAc)1 (Xyl)1 (Ser)1. UDP-D-glucuronate + G00162 <=> UDP + G00163 (R05935, EC 2.4.1.225). Catalysed by glucuronyl/N-acetylglucosaminyl transferase EXT1: EXT1 (102353460), 102354369, EXTL1 (102354854); glucuronyl/N-acetylglucosaminyl transferase EXT2: EXT2 (102363354).
Step 3: (Gal)2 (GlcA)2 (GlcNAc)1 (Xyl)1 (Ser)1 <=> (Gal)2 (GlcA)2 (GlcNAc)2 (Xyl)1 (Ser)1. UDP-N-acetyl-D-glucosamine + G00163 <=> UDP + G00164 (R05936, EC 2.4.1.224). Catalysed by alpha-1,4-N-acetylglucosaminyltransferase EXTL3: EXTL3.

[Creatine pathway (module M00047, complete in this genome)]
Step 1: L-Arginine <=> Guanidinoacetate. L-Arginine + Glycine <=> L-Ornithine + Guanidinoacetate (R00565, EC 2.1.4.1). Catalysed by glycine amidinotransferase: GATM (102352460).
Step 2: Guanidinoacetate <=> Creatine. S-Adenosyl-L-methionine + Guanidinoacetate <=> S-Adenosyl-L-homocysteine + Creatine (R01883, EC 2.1.1.2). Catalysed by guanidinoacetate N-methyltransferase: GAMT (102360926).
